Gut microbiome atlas model msp_0785: Phenylalanine, tyrosine and tryptophan biosynthesis
Organism: Collinsella tanakaei (metagenomic species pangenome msp_0785)
12 reactions.
The model file names no subsystems; reactions are grouped by the subsystem or pathway that their identifiers have in BiGG, VMH, KEGG or MetaCyc, so a group may be only a fragment of its pathway.

reaction | equation | compartment | EC | gene rule | PMID
L-Arogenate hydro-lyase (decarboxylating) | H+ + Pretyrosine => H2O + CO2 + L-Phenylalanine | cytosol | 4.2.1.51, 4.2.1.91 | - | -
Phosphoenolpyruvate:D-erythrose-4-phosphate | H2O + Phosphoenolpyruvate + D-Erythrose4-phosphate => Phosphate + H+ + DAHP | cytosol | 2.5.1.54, 4.1.2.15 | - | -
2-Dehydro-3-deoxy-D-arabino-heptonate 7-phosphate phosphate-lyase | DAHP => Phosphate + H+ + 5-Dehydroquinate | cytosol | 4.2.3.4, 4.6.1.3 | - | -
3-Dehydroquinate hydro-lyase | 5-Dehydroquinate => H2O + 3-Dehydroshikimate | cytosol | 4.2.1.10 | - | -
ATP:shikimate 3-phosphotransferase | ATP + Shikimate => ADP + 3-phosphoshikimate | cytosol | 2.7.1.71 | - | -
Phosphoenolpyruvate:3-phosphoshikimate | Phosphoenolpyruvate + 3-phosphoshikimate <=> Phosphate + H+ + 5-O--1-Carboxyvinyl-3-phosphoshikimate | cytosol | 2.5.1.19 | - | -
5-O-(1-Carboxyvinyl)-3-phosphoshikimate phosphate-lyase | 5-O--1-Carboxyvinyl-3-phosphoshikimate => Phosphate + H+ + Chorismate | cytosol | 4.2.3.5 | - | -
Chorismate pyruvate-lyase (amino-accepting) | NH3 + Chorismate => H2O + Pyruvate + H+ + Anthranilate | cytosol | 4.1.3.27 | - | -
Chorismate pyruvate-lyase (amino-accepting) | L-Glutamine + Chorismate => Pyruvate + L-Glutamate + H+ + Anthranilate | cytosol | 4.1.3.27 | - | -
Chorismate pyruvatemutase | Chorismate => Prephenate | cytosol | 5.4.99.5 | - | -
Prephenate hydro-lyase (decarboxylating) | H+ + Prephenate => H2O + CO2 + Phenylpyruvate | cytosol | 4.2.1.51, 4.2.1.91 | - | -
Prephenate:NAD+ oxidoreductase(decarboxylating) | NAD + Prephenate => NADH + CO2 + p-hydroxyphenylpyruvate | cytosol | 1.3.1.12, 1.3.1.43, 1.3.1.52 | - | -